A KEGG organism pathway
Organism: Affinundibacterium cyanobacteriorum (Prokaryotes > Bacteria > Betaproteobacteria > Affinundibacterium)
Genes are placed on KEGG's reference pathway by orthology. The organism may not use every step.
Only part of this genome's gene assignments is listed here.

Reactions:
- Sulfate => Adenylyl sulfate. ATP + Sulfate <=> Diphosphate + Adenylyl sulfate (R00529, EC 2.7.7.4). Catalysed by sulfate adenylyltransferase subunit 2: cysD (RF679_05610).
- Hydrogen sulfide => L-Cysteine. O-Acetyl-L-serine + Hydrogen sulfide <=> L-Cysteine + Acetate (R00897, EC 2.5.1.47). Catalysed by cysteine synthase: cysK (RF679_06950).

Name of this pathway: Sulfur cycle - Affinundibacterium cyanobacteriorum
KEGG pathway ucy01320
Class: Pathway map

Sulfur is one of the six most common chemical elements CHNOPS that constitute living organisms. This map shows a biogeochemical cycle of sulfur compounds and how different microorganisms are responsible for chemical transformations under different environments including atmospheric, hydrospheric and lithospheric environments. Details of chemical reactions and responsible enzymes are shown in map00920 for Sulfur metabolism. Here chemical transformations are represented by KEGG modules, including sulfur reduction from elemental sulfur to hydrogen sulfide by sulfur-reducing bacteria and archaea, sulfide oxidation from hydrogen sulfide to elemental sulfur by sulfur-oxidizing phototrophs, sulfur oxidataion from thiosulfate to sulfate by sulfur-oxidizing chemotrophs, dissimilatory sulfate reduction by sulfate-reducing bacteria and archaea, and assimilatory sulfate reduction by both prokaryotes and eukaryotes excluding animals.

Modules complete in this genome:
- Cysteine biosynthesis, serine => cysteine (M00021)
